S-methyl-5-thio-alpha-D-ribose 1-phosphate degradation II in an organism or community that the file does not name
Subsystem of L_lactis_310 (DriesClose/Validation-PaRMMoSaHN), a genome-scale metabolic model of an organism or community that the file does not name. It holds 3 reactions and 4 genes.

1. O-acetyl-L-homoserine:methanethiol 3-amino-3-carboxypropyltransferase, EC 2.5.1.49
   MTTL + O-Acetyl-L-homoserine => H+ + L-Methionine + Acetate  (cytosol)
   Genes: MAHDIM_00730 or MAHDIM_04655
   KEGG R00651; MetaNetX MNXR95634

2. O-acetyl-L-homoserine:hydrogen sulfide S-(3-amino-3-carboxypropyl)transferase, EC 2.5.1.49
   O-Acetyl-L-homoserine + H2S => Acetate + Homocysteine  (cytosol)
   Genes: MAHDIM_00730 or MAHDIM_04655
   KEGG R01287; MetaNetX MNXR95631

3. O3-acetyl-L-serine:thiosulfate 2-amino-2-carboxyethyltransferase (reducing, L-cysteine-forming), EC 2.5.1.49
   O-Acetyl-L-serine + H2S2O3 + trdrd => H+ + Acetate + L-Cysteine + Sulfite + trdox  (cytosol)
   Genes: MAHDIM_00730 or MAHDIM_02975 or MAHDIM_04655 or MAHDIM_04660
   KEGG R04859; MetaNetX MNXR95636

Genes: MAHDIM_00730, MAHDIM_04655, MAHDIM_02975, MAHDIM_04660